Peptidoglycan biosynthesis in an organism or community that the file does not name
Subsystem of 1496.5981.PATRIC.KEGGprot.bhi (csbl/cdifficile_diet_interactions), a genome-scale metabolic model of an organism or community that the file does not name. It holds 8 reactions and 9 genes.
The model file names no subsystems; reactions are grouped by the subsystem or pathway that their identifiers have in BiGG, VMH, KEGG or MetaCyc, so a group may be only a fragment of its pathway.
Gene identifiers with a prefix, such as cdf:CD630_26550, appear to be sequence matches in KEGG and can belong to other species.

1. Udp-N-Acetylmuramoyl-L-Alanyl-D-Glutamyl-L-Lysine:Alanyl-D-Alanine Ligase (Adp-Forming) (rxn03140_c), EC 6.3.2.10
   UDP-N-acetylmuramoyl-L-alanyl-D-glutamyl-L-lysine + ATP + Ala-Ala <=> UDP-N-acetylmuramoyl-L-alanyl-D-glutamyl-L-lysyl-D-alanyl-D-alanine + ADP + Phosphate + H+  (cytosol)
   Genes: cdf:CD630_26550 or halk:CUU95_12670 or thu:AC731_011185 or dsf:UWK_01734

2. Undecaprenyl-diphosphate phosphohydrolase (rxn03901_c), EC 3.6.1.27
   Bactoprenyl diphosphate + H2O => Phosphate + 2 H+ + Undecaprenylphosphate  (cytosol)
   Genes: cdf:CD630_13320 or pdc:CDIF630_03270

3. Udpmurac(Oyl-L-Ala-D-Gamma-Glu-L-Lys-D-Ala-D-Ala):Undecaprenyl-Phosphate Phospho-N-Acetylmuramoyl-Pentapeptide-Transferase (rxn03903_c), EC 2.7.8.13
   UDPMurAc(oyl-L-Ala-D-gamma-Glu-L-Lys-D-Ala-D-Ala) + Undecaprenylphosphate <=> MurAc(oyl-L-Ala-D-gamma-Glu-L-Lys-D-Ala-D-Ala)-diphospho- undecaprenol + UMP  (cytosol)
   Genes: pdc:CDIF630_02908

4. Udp-N-Acetylmuramoyl-L-Alanyl-Gamma-D-Glutamyl-Meso-2,6-Diaminopimeloyl-D-Alanyl-D-Alanine:Undecaprenyl-Phosphate Phospho-N-Acetylmuramoyl-Pentapeptide-Transferase (rxn03904_c), EC 2.7.8.13
   Undecaprenylphosphate + UDP-N-acetylmuramoyl-L-alanyl-D-glutamyl-6-carboxy-L-lysyl-D-alanyl- D-alanine <=> Undecaprenyl-diphospho-N-acetylmuramoyl-L-alanyl-D-glutamyl-meso-2-6-diaminopimeloyl-D-alanyl-D-alanine + UMP  (cytosol)
   Genes: pdc:CDIF630_02908

5. Udp-N-Acetyl-D-Glucosamine:Undecaprenyl-Diphospho-N-Acetylmuramoyl-L-Alanyl-Gamma-D-Glutamyl-Meso-2,6-Diaminopimeloyl-D-Alanyl-D-Alanine 4-Beta-N-Acetylglucosaminlytransferase (rxn03408_c), EC 2.4.1.227
   Undecaprenyl-diphospho-N-acetylmuramoyl-L-alanyl-D-glutamyl-meso-2-6-diaminopimeloyl-D-alanyl-D-alanine + UDP-N-acetylglucosamine <=> Undecaprenyl-diphospho-N-acetylmuramoyl--N-acetylglucosamine-L-ala-D-glu-meso-2-6-diaminopimeloyl-D-ala-D-ala + UDP  (cytosol)
   Genes: lxy:O159_16300 or pdc:CDIF630_02905

6. Udp-N-Acetyl-D-Glucosamine:N-Acetyl-Alpha-D-Muramyl(Oyl-L-Ala-Gamma-D-Glu-L-Lys-D-Ala-D-Ala)-Diphosphoundecaprenol 4-Beta-N-Acetylglucosaminlytransferase (rxn03933_c), EC 2.4.1.227
   UDP-N-acetylglucosamine + MurAc(oyl-L-Ala-D-gamma-Glu-L-Lys-D-Ala-D-Ala)-diphospho- undecaprenol <=> Undecaprenyl-diphospho-N-acetylmuramoyl-(N-acetylglucosamine)-L-alanyl-gamma-D-glutamyl-L-lysyl-D-alanyl-D-alanine + UDP  (cytosol)
   Genes: lxy:O159_16300 or pdc:CDIF630_02905

7. UDP-N-acetylmuramoyl-L-alanyl-D-glutamate:L-lysine ligase (rxn02010_c), EC 6.3.2.7
   ATP + L-Lysine + UDP-N-acetylmuramoyl-L-alanyl-D-glutamate => UDP-N-acetylmuramoyl-L-alanyl-gamma-D-glutamyl-L-lysine + ADP + Phosphate + H+  (cytosol)

8. UDP-N-acetylmuramoyl-L-alanyl-D-glutamyl-L-lysine:alanyl-D-alanine (rxn03141_c), EC 6.3.2.10
   UDP-N-acetylmuramoyl-L-alanyl-gamma-D-glutamyl-L-lysine + ATP + Ala-Ala => UDPMurAc(oyl-L-Ala-D-gamma-Glu-L-Lys-D-Ala-D-Ala) + ADP + Phosphate + H+  (cytosol)